Cardiolipin Biosynthesis CL(12:0/14:0/14:1(9Z)/28:1(9Z)) (SMP0005367, PW006165)

Organism: Saccharomyces cerevisiae
Category: Metabolic

Description:
The biosynthesis of cardiolipin (CL) begins in the endoplasmic reticulum. Glycerone phosphate interacts with an NADPH resulting in the release of NADP and glycerol 3-phosphate. Glycerol 3-phosphate reacts with glycerol-3-phosphate O-acyltransferase resulting in the release of 1-acyl-sn-glycerol 3-phosphate (lysophosphatidic acid or LysoPA). The resulting compound reacts with an acyl-CoA via lysophosphatidate acyltransferase, resulting in the release of a phosphatidic acid (PA or 1,2-diacyl-sn-glycerol 3-phosphate). Phosphatidic acid is transported to the mitochondrial outer membrane. Once in, it gets transported into the mitochondrial inner membrane. The phosphatidic acid reacts with cytidine triphosphate through a phosphatidate cytidyltransferase resulting in the release of a CDP-diacylglycerol (CDP-DG). The resulting compound reacts with a glycerol 3-phosphate through a CDP-diacylglycerol-glycerol-3-phosphate 3-phosphatidyltransferase resulting in the release of cytidine monophosphate and phosphatidylglycerophosphate (PGP). PGP reacts with phosphatidylglycerophosphatase GEP4 resulting in the release of phosphatidylglycerol (PG). PG reacts with a CDP-DG through a cardiolipin synthase resulting in the release of CL and cytidine monophosphate. Cardiolipin remodelling begins with the removal of an acyl chain to form 1-monolysocardiolipin (1-MLCL) via the lipase Cld1p. This is followed by the enzyme Taz1p transferring an acyl chain from a phospholipid (e.g. phosphatidylcholine) to reform cardiolipin.

Proteins:
Glycerol-3-phosphate O-acyltransferase 2 (GPT2, P36148); Glycerol-3-phosphate O-acyltransferase 1 (SCT1, P32784); acyl-CoA:lyso-phospholipid acyltransferase (ALE1, Q08548); Probable 1-acyl-sn-glycerol-3-phosphate acyltransferase (SLC1, P33333); Lipase 4 (TGL4, P36165); Lysophosphatidic acid:oleoyl-CoA acyltransferase 1 (LOA1, Q06508); Lipase 5 (TGL5, Q12043); CDP-diacylglycerol--glycerol-3-phosphate 3-phosphatidyltransferase (PGS1, P25578); Phosphatidate cytidylyltransferase, mitochondrial (TAM41, P53230); Phosphatidylglycerophosphatase GEP4, mitochondrial (GEP4, P38812); Protein UPS1, mitochondrial (UPS1, Q05776); Mitochondrial distribution and morphology protein 34 (MDM34, P53083); Phosphatidate cytidylyltransferase (CDS1, P38221); Mitochondrial distribution and morphology protein 35 (MDM35, O60200); Maintenance of mitochondrial morphology protein 1 (MMM1, P41800); Mitochondrial distribution and morphology protein 10 (MDM10, P18409); Mitochondrial distribution and morphology protein 12 (MDM12, Q92328); Cardiolipin synthase (CMP-forming) (CRD1, Q07560); lipase Cldp1 (CENPK1137D_3078, N1P9W4); transacylase Taz1p (CENPK1137D_1833, N1NWI7)

Metabolites:
(2E)-Hexadecenoyl-CoA; 1-MLCL(0:0/12:0/14:0/14:1(9Z)); 1-palmitoylglycerol 3-phosphate; 2-MLCL(12:0/14:0/14:1(9Z)/0:0); CDP-DG(12:0/14:0); CDP-DG(14:1(9Z)/28:1(9Z)); CL(12:0/14:0/14:1(9Z)/28:1(9Z)); Coenzyme A; Cytidine monophosphate; Cytidine triphosphate; Glycerol 3-phosphate; Glycerone phosphate; Hydrogen Ion; NADP; NADPH; PA(12:0/14:0); PG(16:0/16:0); PGP(16:0/16:0); Palmityl-CoA; Phosphate; Pyrophosphate; Water

Reactions:
1. Hydrogen Ion + Glycerone phosphate + NADPH => NADP + Glycerol 3-phosphate
2. (2E)-Hexadecenoyl-CoA + Glycerol 3-phosphate => Coenzyme A + 1-palmitoylglycerol 3-phosphate; catalysed by Glycerol-3-phosphate O-acyltransferase (GPT2, SCT1)
3. Palmityl-CoA + 1-palmitoylglycerol 3-phosphate => Coenzyme A + PA(12:0/14:0); catalysed by oleoyl-CoA: lysophosphatidate acyltransferase (LOA1, ALE1, TGL4, SLC1, TGL5)
4. Transport: PA(12:0/14:0) [Mitochondrial Outer Membrane] => PA(12:0/14:0) [Inner Membrane]; transporter: Ups1/Mdm35p heterodimer (UPS1, MDM35)
5. Transport: PA(12:0/14:0) [Endoplasmic Reticulum] => PA(12:0/14:0) [Mitochondrial Outer Membrane]; transporter: ERMES COMPLEX (MMM1, MDM12, MDM10, MDM34)
6. Cytidine triphosphate + Hydrogen Ion + PA(12:0/14:0) => CDP-DG(12:0/14:0) + Pyrophosphate; catalysed by Phosphatidate cytidylyltransferase (CDS1, TAM41); EC 2.7.7.41
7. CDP-DG(12:0/14:0) + Glycerol 3-phosphate => Cytidine monophosphate + PGP(16:0/16:0) + Hydrogen Ion; catalysed by CDP-diacylglycerol--glycerol-3-phosphate 3-phosphatidyltransferase (PGS1); EC 2.7.8.5
8. Water + PGP(16:0/16:0) => PG(16:0/16:0) + Phosphate; catalysed by Phosphatidylglycerophosphatase GEP4, mitochondrial (GEP4); EC 3.1.3.27
9. PG(16:0/16:0) + CDP-DG(14:1(9Z)/28:1(9Z)) => Cytidine monophosphate + Hydrogen Ion + CL(12:0/14:0/14:1(9Z)/28:1(9Z)); catalysed by Cardiolipin synthase (CMP-forming) (CRD1); EC 2.7.8.41
10. CL(12:0/14:0/14:1(9Z)/28:1(9Z)) => CL(12:0/14:0/14:1(9Z)/28:1(9Z)) (the change is not specified)
11. CL(12:0/14:0/14:1(9Z)/28:1(9Z)) => 1-MLCL(0:0/12:0/14:0/14:1(9Z)); catalysed by lipase Cldp1 (CENPK1137D_3078)
12. 1-MLCL(0:0/12:0/14:0/14:1(9Z)) => 2-MLCL(12:0/14:0/14:1(9Z)/0:0)
13. 2-MLCL(12:0/14:0/14:1(9Z)/0:0) => 2-MLCL(12:0/14:0/14:1(9Z)/0:0) (the change is not specified)
14. 2-MLCL(12:0/14:0/14:1(9Z)/0:0) => CL(12:0/14:0/14:1(9Z)/28:1(9Z)); catalysed by transacylase Taz1p (CENPK1137D_1833)